# Cardiolipin Biosynthesis CL(16:0/22:6(4Z,7Z,10Z,13Z,16Z,19Z)/18:0/16:0) (SMP0068904, PW069917)

Organism: Mus musculus
Category: Metabolic

## Reactions and transport
1. NADH + Dihydroxyacetone phosphate + Hydrogen Ion => NAD + Glycerol 3-phosphate; catalyst: Glycerol-3-phosphate dehydrogenase [NAD(+)], cytoplasmic (Gpd1)
2. Palmityl-CoA + Glycerol 3-phosphate => Coenzyme A + LPA(16:0/0:0); catalyst: Glycerol-3-phosphate acyltransferase 1, mitochondrial (Gpam)
3. Docosahexaenoyl-CoA + LPA(16:0/0:0) => Coenzyme A + PA(16:0/22:6(4Z,7Z,10Z,13Z,16Z,19Z)); catalyst: 1-acyl-sn-glycerol-3-phosphate acyltransferase epsilon (Agpat5)
4. Transport: PA(16:0/22:6(4Z,7Z,10Z,13Z,16Z,19Z)) [Mitochondrial Outer Membrane] => PA(16:0/22:6(4Z,7Z,10Z,13Z,16Z,19Z)) [Mitochondrial Inner Membrane]
5. Cytidine triphosphate + PA(16:0/22:6(4Z,7Z,10Z,13Z,16Z,19Z)) => CDP-DG(16:0/22:6(4Z,7Z,10Z,13Z,16Z,19Z)) + Pyrophosphate; catalyst: Phosphatidate cytidylyltransferase 2 (Cds2); EC 2.7.7.41
6. CDP-DG(16:0/22:6(4Z,7Z,10Z,13Z,16Z,19Z)) + Glycerol 3-phosphate => Cytidine monophosphate + PGP(16:0/22:6(4Z,7Z,10Z,13Z,16Z,19Z)); catalyst: CDP-diacylglycerol--glycerol-3-phosphate 3-phosphatidyltransferase, mitochondrial (Pgs1); EC 2.7.8.5
7. Water + PGP(16:0/22:6(4Z,7Z,10Z,13Z,16Z,19Z)) => PG(16:0/22:6(4Z,7Z,10Z,13Z,16Z,19Z)) + Phosphate; catalyst: Phosphatidylglycerophosphatase and protein-tyrosine phosphatase 1 (Ptpmt1)
8. PG(16:0/22:6(4Z,7Z,10Z,13Z,16Z,19Z)) + CDP-DG(18:0/16:0) => Cytidine monophosphate + CL(16:0/22:6(4Z,7Z,10Z,13Z,16Z,19Z)/18:0/16:0); catalyst: Cardiolipin synthase (CMP-forming) (Crls1)

## Linked pathways
Glycolysis via Dihydroxyacetone phosphate

## Proteins
Glycerol-3-phosphate acyltransferase 1, mitochondrial (Gpam, Q61586); Phosphatidylglycerophosphatase and protein-tyrosine phosphatase 1 (Ptpmt1, Q66GT5); CDP-diacylglycerol--glycerol-3-phosphate 3-phosphatidyltransferase, mitochondrial (Pgs1, Q8BHF7); Phosphatidate cytidylyltransferase 2 (Cds2, Q99L43); 1-acyl-sn-glycerol-3-phosphate acyltransferase epsilon (Agpat5, Q9D1E8); Cardiolipin synthase (CMP-forming) (Crls1, Q80ZM8); Glycerol-3-phosphate dehydrogenase [NAD(+)], cytoplasmic (Gpd1, P13707)

## Metabolites
CDP-DG(16:0/22:6(4Z,7Z,10Z,13Z,16Z,19Z)); CDP-DG(18:0/16:0); CL(16:0/22:6(4Z,7Z,10Z,13Z,16Z,19Z)/18:0/16:0); Coenzyme A; Cytidine monophosphate; Cytidine triphosphate; Dihydroxyacetone phosphate; Docosahexaenoyl-CoA; Glycerol 3-phosphate; Hydrogen Ion; LPA(16:0/0:0); NAD; NADH; PA(16:0/22:6(4Z,7Z,10Z,13Z,16Z,19Z)); PG(16:0/22:6(4Z,7Z,10Z,13Z,16Z,19Z)); PGP(16:0/22:6(4Z,7Z,10Z,13Z,16Z,19Z)); Palmityl-CoA; Phosphate; Pyrophosphate; Water

## Summary
Cardiolipin (CL) is an important component of the inner mitochondrial membrane where it constitutes about 20% of the total lipid composition. It is essential for the optimal function of numerous enzymes that are involved in mitochondrial energy metabolism (Wikipedia). Cardiolipin biosynthesis occurs mainly in the mitochondria, but there also exists an alternative synthesis route for CDP-diacylglycerol that takes place in the endoplasmic reticulum. This second route may supplement this pathway. All membrane-localized enzymes are coloured dark green in the image. First, dihydroxyacetone phosphate (or glycerone phosphate) from glycolysis is used by the cytosolic enzyme glycerol-3-phosphate dehydrogenase [NAD(+)] to synthesize sn-glycerol 3-phosphate. Second, the mitochondrial outer membrane enzyme glycerol-3-phosphate acyltransferase esterifies an acyl-group to the sn-1 position of sn-glycerol 3-phosphate to form 1-acyl-sn-glycerol 3-phosphate (lysophosphatidic acid or LPA). Third, the enzyme 1-acyl-sn-glycerol-3-phosphate acyltransferase converts LPA into phosphatidic acid (PA or 1,2-diacyl-sn-glycerol 3-phosphate) by esterifying an acyl-group to the sn-2 position of the glycerol backbone. PA is then transferred to the inner mitochondrial membrane to continue cardiolipin synthesis. Fourth, magnesium-dependent phosphatidate cytidylyltransferase catalyzes the conversion of PA into CDP-diacylglycerol. Fifth, CDP-diacylglycerol--glycerol-3-phosphate 3-phosphatidyltransferase synthesizes phosphatidylglycerophosphate (PGP). Sixth, phosphatidylglycerophosphatase and protein-tyrosine phosphatase dephosphorylates PGP to form phosphatidylglycerol (PG). Last, cardiolipin synthase catalyzes the synthesis of cardiolipin by transferring a phosphatidyl group from a second CDP-diacylglycerol to PG. It requires a divalent metal cation cofactor.